One subsystem of Path2Models BMID000000140495, a genome-scale metabolic model of Synechococcus sp. (strain ATCC 27144 / PCC 6301 / SAUG 1402/1): 3 reactions and 6 genes.
The model assigns no subsystems; reactions are grouped by the KEGG pathway of their KEGG reaction, so a group may be only a fragment of its pathway. Arrows are two-way because the pipeline did not curate directions.

1. L-lysine carboxy-lyase (cadaverine-forming), EC 4.1.1.18
   H(+) + L-lysinium(1+) <-> CO(2) + cadaverine  (intracellular)
   Genes: syc0823_d or MetaCyc_GCDQ_838_MONOMER
   KEGG R00462

2. L-Phenylalanine:2-oxoglutarate aminotransferase, EC 2.6.1.1, 2.6.1.24, 2.6.1.42, 2.6.1.5, 2.6.1.57, 2.6.1.58, 2.6.1.60, 2.6.1.7, 2.6.1.9
   2-oxoglutarate + L-phenylalanine <-> keto-phenylpyruvate + L-glutamate  (intracellular)
   Genes: syc0516_c or syc1565_c or MetaCyc_GCDQ_1605_MONOMER or MetaCyc_GCDQ_2355_MONOMER
   KEGG R00694

3. L-phenylalanine:pyruvate aminotransferase, EC 2.6.1.58
   pyruvate + L-phenylalanine <-> keto-phenylpyruvate + L-alanine zwitterion  (intracellular)
   Genes: syc0516_c or syc1565_c
   KEGG R00692

Subsystem: Tropane, piperidine and pyridine alkaloid biosynthesis